# Cardiolipin Biosynthesis CL(10:0/12:0/18:0/24:1(11Z)) (SMP0003057, PW003855)

Organism: Saccharomyces cerevisiae
Category: Metabolite Pathway / Metabolic

## Summary
The biosynthesis of cardiolipin (CL) begins in the endoplasmic reticulum. Glycerone phosphate interacts with an NADPH resulting in the release of NADP and glycerol 3-phosphate. Glycerol 3-phosphate reacts with glycerol-3-phosphate O-acyltransferase resulting in the release of 1-acyl-sn-glycerol 3-phosphate (lysophosphatidic acid or LysoPA). The resulting compound reacts with an acyl-CoA via lysophosphatidate acyltransferase, resulting in the release of a phosphatidic acid (PA or 1,2-diacyl-sn-glycerol 3-phosphate). Phosphatidic acid is transported to the mitochondrial outer membrane. Once in, it gets transported into the mitochondrial inner membrane. The phosphatidic acid reacts with cytidine triphosphate through a phosphatidate cytidyltransferase resulting in the release of a CDP-diacylglycerol (CDP-DG). The resulting compound reacts with a glycerol 3-phosphate through a CDP-diacylglycerol-glycerol-3-phosphate 3-phosphatidyltransferase resulting in the release of cytidine monophosphate and phosphatidylglycerophosphate (PGP). PGP reacts with phosphatidylglycerophosphatase GEP4 resulting in the release of phosphatidylglycerol (PG). PG reacts with a CDP-DG through a cardiolipin synthase resulting in the release of CL and cytidine monophosphate. Cardiolipin remodelling begins with the removal of an acyl chain to form 1-monolysocardiolipin (1-MLCL) via the lipase Cld1p. This is followed by the enzyme Taz1p transferring an acyl chain from a phospholipid (e.g. phosphatidylcholine) to reform cardiolipin.

## Steps
1. Hydrogen Ion + Glycerone phosphate + NADPH => NADP + Glycerol 3-phosphate
2. (2E)-Hexadecenoyl-CoA + Glycerol 3-phosphate => Coenzyme A + 1-palmitoylglycerol 3-phosphate; catalyst: Glycerol-3-phosphate O-acyltransferase (GPT2, SCT1)
3. Palmityl-CoA + 1-palmitoylglycerol 3-phosphate => Coenzyme A + PA(10:0/12:0); catalyst: oleoyl-CoA: lysophosphatidate acyltransferase (LOA1, ALE1, TGL4, SLC1, TGL5)
4. Transport: PA(10:0/12:0) [Endoplasmic Reticulum] => PA(10:0/12:0) [Mitochondrial Outer Membrane]; transporter: ERMES COMPLEX (MMM1, MDM12, MDM10, MDM34)
5. Transport: PA(10:0/12:0) [Mitochondrial Outer Membrane] => PA(10:0/12:0) [Inner Membrane]; transporter: Ups1/Mdm35p heterodimer (UPS1, MDM35)
6. PA(10:0/12:0) + Cytidine triphosphate + Hydrogen Ion => CDP-DG(10:0/12:0) + Pyrophosphate; catalyst: Phosphatidate cytidylyltransferase (CDS1, TAM41); EC 2.7.7.41
7. CDP-DG(10:0/12:0) + Glycerol 3-phosphate => Cytidine monophosphate + PGP(16:0/16:0) + Hydrogen Ion; catalyst: CDP-diacylglycerol--glycerol-3-phosphate 3-phosphatidyltransferase (PGS1); EC 2.7.8.5
8. Water + PGP(16:0/16:0) => PG(16:0/16:0) + Phosphate; catalyst: Phosphatidylglycerophosphatase GEP4, mitochondrial (GEP4); EC 3.1.3.27
9. PG(16:0/16:0) + CDP-DG(18:0/24:1(11Z)) => Cytidine monophosphate + Hydrogen Ion + CL(10:0/12:0/18:0/24:1(11Z)); catalyst: Cardiolipin synthase (CMP-forming) (CRD1); EC 2.7.8.41
10. CL(10:0/12:0/18:0/24:1(11Z)) => CL(10:0/12:0/18:0/24:1(11Z)) (the change is not specified)
11. CL(10:0/12:0/18:0/24:1(11Z)) => 1-MLCL(0:0/10:0/12:0/18:0); catalyst: lipase Cldp1 (CENPK1137D_3078)
12. 1-MLCL(0:0/10:0/12:0/18:0) => 2-MLCL(10:0/12:0/18:0/0:0)
13. 2-MLCL(10:0/12:0/18:0/0:0) => 2-MLCL(10:0/12:0/18:0/0:0) (the change is not specified)
14. 2-MLCL(10:0/12:0/18:0/0:0) => CL(10:0/12:0/18:0/24:1(11Z)); catalyst: transacylase Taz1p (CENPK1137D_1833)

## Proteins
Glycerol-3-phosphate O-acyltransferase 2 (GPT2, P36148); Glycerol-3-phosphate O-acyltransferase 1 (SCT1, P32784); acyl-CoA:lyso-phospholipid acyltransferase (ALE1, Q08548); Probable 1-acyl-sn-glycerol-3-phosphate acyltransferase (SLC1, P33333); Lipase 4 (TGL4, P36165); Lysophosphatidic acid:oleoyl-CoA acyltransferase 1 (LOA1, Q06508); Lipase 5 (TGL5, Q12043); CDP-diacylglycerol--glycerol-3-phosphate 3-phosphatidyltransferase (PGS1, P25578); Phosphatidate cytidylyltransferase, mitochondrial (TAM41, P53230); Phosphatidylglycerophosphatase GEP4, mitochondrial (GEP4, P38812); Protein UPS1, mitochondrial (UPS1, Q05776); Mitochondrial distribution and morphology protein 34 (MDM34, P53083); Phosphatidate cytidylyltransferase (CDS1, P38221); Mitochondrial distribution and morphology protein 35 (MDM35, O60200); Maintenance of mitochondrial morphology protein 1 (MMM1, P41800); Mitochondrial distribution and morphology protein 10 (MDM10, P18409); Mitochondrial distribution and morphology protein 12 (MDM12, Q92328); Cardiolipin synthase (CMP-forming) (CRD1, Q07560); lipase Cldp1 (CENPK1137D_3078, N1P9W4); transacylase Taz1p (CENPK1137D_1833, N1NWI7)

## Metabolites
(2E)-Hexadecenoyl-CoA; 1-MLCL(0:0/10:0/12:0/18:0); 1-palmitoylglycerol 3-phosphate; 2-MLCL(10:0/12:0/18:0/0:0); CDP-DG(10:0/12:0); CDP-DG(18:0/24:1(11Z)); CL(10:0/12:0/18:0/24:1(11Z)); Coenzyme A; Cytidine monophosphate; Cytidine triphosphate; Glycerol 3-phosphate; Glycerone phosphate; Hydrogen Ion; NADP; NADPH; PA(10:0/12:0); PG(16:0/16:0); PGP(16:0/16:0); Palmityl-CoA; Phosphate; Pyrophosphate; Water

## References
PMID 8196651, PMID 7961476, PMID 15210723, PMID 7476212, PMID 8789261, PMID 9169874, PMID 11544256, PMID 8196765, PMID 24374639, PMID 7608137, PMID 1332308, PMID 8972579, PMID 8203164